Vitamin B2 metabolism in Escherichia coli EPECa14
Subsystem of AGORA2 Escherichia coli EPECa14, a genome-scale metabolic model of Escherichia coli EPECa14, version 2.01. It holds 16 reactions and 18 genes.

1. 3,4-Dihydroxy-2-butanone-4-phosphate synthase, EC 4.1.99.12
   D-ribulose 5-phosphate(2-) => 3,4-dihydroxy-2-butanone 4-phosphate + Formate + H+  (cytosol)
   Genes: 670893.4.3398_6.peg

2. riboflavin synthase, EC 2.5.1.9
   4-(1-D-Ribitylamino)-5-aminouracil + 3,4-dihydroxy-2-butanone 4-phosphate => 6,7-Dimethyl-8-(1-D-ribityl)lumazine + 2 H2O + phosphate  (cytosol)
   Genes: 670893.4.5662_8.peg

3. riboflavin synthase, EC 2.5.1.9
   2 6,7-Dimethyl-8-(1-D-ribityl)lumazine => 4-(1-D-Ribitylamino)-5-aminouracil + Riboflavin  (cytosol)
   Genes: 670893.4.4959_10.peg

4. CTP:riboflavin 5-phosphotransferase
   CTP + Riboflavin <=> CDP + FMN + H+  (cytosol)
   Genes: WP_001297158.1

5. Acid Phosphatase (FMN), EC 3.1.3.2
   FMN + H2O => phosphate + Riboflavin  (cytosol)
   Genes: WP_000985541.1

6. Riboflavin Kinase, EC 2.7.1.26
   ATP + Riboflavin => ADP + FMN + H+  (cytosol)
   Genes: 670893.4.350_17_19.peg

7. FMN Adenylyltransferase, EC 2.7.7.2
   ATP + FMN + H+ => FAD + Diphosphate  (cytosol)
   Genes: 670893.4.350_17_19.peg

8. FMN reductase, EC 1.5.1.29
   FMN + H+ + NADH => Reduced FMN + NAD+  (cytosol)
   Genes: WP_001028095.1 or ECEPECA14_RS21055

9. diaminohydroxyphosphoribosylaminopryrimidine deaminase (25drapp), EC 3.5.4.26
   2,5-Diamino-6-(ribosylamino)-4-(3H)-pyrimidinone 5-phosphate + H2O + H+ => 5-Amino-6-(5-phosphoribosylamino)uracil + Ammonium  (cytosol)
   Genes: 670893.4.5663_2_5.peg

10. 5-amino-6-(5-phosphoribosylamino)uracil reductase, EC 1.1.1.193
   5-Amino-6-(5-phosphoribosylamino)uracil + H+ + NADPH => 5-Amino-6-(5-phosphoribitylamino)uracil + NADP+  (cytosol)
   Genes: 670893.4.5663_2_5.peg

11. pyrimidine phosphatase, EC 3.1.3.-
   5-Amino-6-(5-phosphoribitylamino)uracil + H2O => 4-(1-D-Ribitylamino)-5-aminouracil + phosphate  (cytosol)

12. Ferroxidase, EC 1.16.3.1
   4 Fe2+ + 4 H+ + O2 => 4 Fe3+ + 2 H2O  (cytosol)
   Genes: ECEPECA14_RS15135

13. GTP cyclohydrolase II, EC 3.5.4.25
   GTP + 3 H2O => 2,5-Diamino-6-hydroxy-4-(5-phosphoribosylamino)-pyrimidine + Formate + 2 H+ + Diphosphate  (cytosol)
   Genes: 670893.4.4566.peg

14. diaminohydroxyphosphoribosylaminopyrimidine deaminase, EC 3.5.4.26
   2,5-Diamino-6-hydroxy-4-(5-phosphoribosylamino)-pyrimidine + H2O + H+ => 5-Amino-6-(5-phosphoribosylamino)uracil + Ammonium  (cytosol)
   Genes: (ECEPECA14_RS00365 and ECEPECA14_RS00365) or (ECEPECA14_RS10920 or WP_001295158.1)

15. GTP diphosphokinase, EC 2.7.6.5
   ATP + GTP => AMP + Guanosine 3-diphosphate 5-triphosphate + H+  (cytosol)
   Genes: ECEPECA14_RS11405 or ECEPECA14_RS13720 or WP_000226815.1

16. 5-Nucleotidase (dTMP), EC 3.1.3.35, 3.1.3.5, 3.1.3.89
   H2O + NMN => phosphate + N-Ribosylnicotinamide  (cytosol)
   Genes: ECEPECA14_RS05640